Pathway: Sulfur relay system - Clostridium botulinum B Eklund 17B (NRP)
KEGG pathway cbk04122
Organism: Clostridium botulinum B Eklund 17B (NRP) (Prokaryotes > Bacteria > Clostridia > Clostridium)
Genes are placed on KEGG's reference pathway by orthology. The organism may not use every step.
Class: Genetic Information Processing > Folding, sorting and degradation

Ubiquitin and ubiquitin-like proteins (Ubls) are signalling messengers that control many cellular functions, such as cell proliferation, apoptosis, and DNA repair. It is suggested that Ub-protein modification evolved from prokaryotic sulfurtransfer systems. Molybdenum cofactor (Moco) and thiamin are sulfur-containing cofactors whose biosynthesis includes a key sulfur transfer step that uses unique sulfur carrier proteins, MoaD and ThiS. Ubiquitin, MoaD, and ThiS are all structurally related proteins whose C-termini are activated through adenylation by homologous E1-like enzymes. s2T biosynthesis may share similar chemistry with Moco and thiamin synthesis. In Saccharomyces cerevisiae, Urm1 and Uba4 function as part of a ubl protein conjugation system, though they have sequence homology to bacterial sulfur-transfer enzymes and the ability to function in sulfur transfer.

Genes
  nifS (CLL_A1169): cysteine desulfurase NifS [K04487; EC 2.8.1.7]
  trmU (CLL_A1171): tRNA (5-methylaminomethyl-2-thiouridylate)-methyltransferase [K00566; EC 2.8.1.13]
  moaA (CLL_A1165): molybdenum cofactor biosynthesis protein A [K03639; EC 4.1.99.22]
  moaC (CLL_A1164): molybdenum cofactor biosynthesis protein C [K03637; EC 4.6.1.17]
